One subsystem of AGORA2 Salmonella enterica subsp enterica serovar Agona str 68 U 05, a genome-scale metabolic model of Salmonella enterica subsp enterica serovar Agona str 68 U 05, version 2.01: 29 reactions and 38 genes.

reaction | equation | compartment | EC | gene rule | PMID
Methyltransferase | 5 Methyltetrahydropteroyltri L glutamate + S-Adenosyl-L-homocysteine + H+ ⇌ S-Adenosyl-L-methionine + Tetrahydropteroyltri L glutamate | cytosol | 2.1.1.- | SA68_RS24965 or WP_000154181.1 | -
S-adenosyl-L-methionine:S-adenosyl-L-methionine 3-amino-3-carboxypropyltransferase | 3 S-Adenosyl-L-methionine ⇌ 3 5-Methylthioadenosine + 4 H+ + Nicotianamine | cytosol | - | WP_001537831.1 or SA68_RS15315 | -
Adenosylhomocysteinase | S-Adenosyl-L-homocysteine + H2O ⇌ Adenosine + L-homocysteine | cytosol | 3.3.1.1 | WP_001007164.1 | -
Cystathionine Beta-Synthase | L-homocysteine + L-serine → L-cystathionine + H2O | cytosol | 4.2.1.22 | 1265620.3.1842_5.peg or 1265620.3.1853_5.peg | -
cystathionine b-lyase | L-cystathionine + H2O → L-homocysteine + Ammonium + Pyruvate | cytosol | 4.4.1.8 | SA68_RS08610 or WP_000130270.1 | -
Methionine Synthase | 5-Methyltetrahydrofolate + L-homocysteine → H+ + L-methionine + 5,6,7,8-Tetrahydrofolate | cytosol | 2.1.1.13 | 1265620.3.2259.peg | -
Methionine Adenosyltransferase | ATP + H2O + L-methionine → S-Adenosyl-L-methionine + phosphate + Diphosphate | cytosol | 2.5.1.6 | SA68_RS08270 | -
methionine g lyase | H2O + L-methionine → 2-Oxobutanoate + Methanethiol + Ammonium | cytosol | 4.4.1.11 | SA68_RS16155 | -
O-succinylhomoserine lyase (elimination), reversible | H2O + O-Succinyl-L-homoserine ⇌ 2-Oxobutanoate + H+ + Ammonium + Succinate | cytosol | 4.2.99.9 | SA68_RS23065 or WP_000197213.1 | -
O-succinylhomoserine lyase reversible | L-cysteine + O-Succinyl-L-homoserine ⇌ L-cystathionine + H+ + Succinate | cytosol | 4.2.99.9 | WP_000197213.1 or SA68_RS23065 | -
L-methionine methanethiol-lyase | L-methionine ⇌ 2-Aminobut-2-enoate + Methanethiol | cytosol | - | SA68_RS16155 | -
L-methionine-S-oxide reductase, reversible | L-Methionine Sulfoxide + Reduced thioredoxin ⇌ H2O + L-methionine + Oxidized thioredoxin | cytosol | 1.8.4.13, 1.8.4.14 | SA68_RS27560 | -
cysteine synthase (Thiosulfate) | O-Acetyl-L-serine + Reduced thioredoxin + thiosulfate(2-) ⇌ Acetate + L-cysteine + H+ + Sulfite + Oxidized thioredoxin | cytosol | 2.5.1.47 | SA68_RS15315 or WP_001537831.1 | -
Cysteine Desulfhydrase | L-cysteine + H2O → Hydrogen sulfide + Ammonium + Pyruvate | cytosol | 4.4.1.1 | SA68_RS08610 or WP_000130270.1 | -
cysteine synthase | O-Acetyl-L-serine + Hydrogen sulfide → Acetate + L-cysteine + H+ | cytosol | 2.5.1.47 | 1265620.3.1842_5.peg or 1265620.3.1853_5.peg | -
Cysteine Transaminase | 2-Oxoglutarate + L-cysteine ⇌ L-glutamate + 3-mercaptopyruvate | cytosol | 2.6.1.1, 2.6.1.3 | WP_000612080.1 | -
2-keto-4-methylthiobutyrate transamination | 2-keto-4-methylthiobutyrate + L-glutamate → 2-Oxoglutarate + L-methionine | cytosol | 2.6.1.5, 2.6.1.57 | SA68_RS11165 | -
3-Mercaptopyruvate:Cyanide Sulfurtransferase | 3-mercaptopyruvate + Sulfite → Pyruvate + thiosulfate(2-) | cytosol | 2.8.1.2 | SA68_RS23340 or WP_000090724.1 | -
3-sulfolactate bisulfite-lyase | 3-Sulfolactate ⇌ H+ + Pyruvate + Sulfite | cytosol | - | SA68_RS09585 or WP_001237787.1 | -
3-Mercaptolactate:NAD+ Oxidoreductase | 3-Mercaptolactate + NAD+ ⇌ H+ + 3-mercaptopyruvate + NADH | cytosol | 1.1.1.27 | SA68_RS13630 | -
3-Mercaptopyruvate Sulfurtransferase | hydrogen cyanide + 3-mercaptopyruvate → H+ + Pyruvate + thiocyanate | cytosol | 2.8.1.2 | WP_000090724.1 or SA68_RS23340 | -
O-Acetyl-L-homoserine succinate-lyase (adding cysteine) | O-Acetyl-L-homoserine + L-cysteine → Acetate + L-cystathionine + H+ | cytosol | 2.5.1.48 | 1265620.3.3582.peg | -
5 methyltetrahydropteroyltriglutamate homocysteine S methyltransferase | 5 Methyltetrahydropteroyltri L glutamate + L-homocysteine → L-methionine + Tetrahydropteroyltri L glutamate | cytosol | 2.1.1.14 | 1265620.3.4013_18.peg | -
S-adenosylhomocysteine nucleosidase reversible | S-Adenosyl-L-homocysteine + H2O ⇌ Adenine + S-Ribosyl-L-homocysteine | cytosol | 3.2.2.9 | SA68_RS26920 and SA68_RS26920 | -
S-ribosylhomocysteine cleavage enzyme | S-Ribosyl-L-homocysteine → 4,5-dihydroxy-2,3-pentanedione + L-homocysteine | cytosol | 4.4.1.21 | WP_001130194.1 or SA68_RS12305 | -
homoserine O-succinyltransferase | L-homoserine + Succinyl-CoA → CoA + O-Succinyl-L-homoserine | cytosol | 2.3.1.46 | 1265620.3.2252.peg | -
RE3009C | Phosphoadenosine phosphosulfate + Reduced thioredoxin → 2 H+ + adenosine 3,5-bismonophosphate(4-) + Sulfite + Oxidized thioredoxin | cytosol | - | (unknown gene and SA68_RS07545) or (WP_031602644.1 or WP_024139570.1) | -
Serine acetyltransferase (EC 2.3.1.30) | Acetyl-CoA + L-serine → O-Acetyl-L-serine + CoA | cytosol | 2.3.1.30 | 1265620.3.1496_1.peg or 1265620.3.2272_1.peg | -
L-Serine Ammonia-Lyase Ec:4.3.1.17 | L-serine → Ammonium + Pyruvate | cytosol | 4.3.1.17 | WP_000622082.1 or ((SA68_RS07705 or SA68_RS25455 or SA68_RS26615 or SA68_RS16710) and (SA68_RS07705 or SA68_RS25455 or SA68_RS26615 or SA68_RS16710)) | -

Subsystem: Methionine and cysteine metabolism